Heme synthesis in Mycobacterium abscessus 4S 0726 RB
Subsystem of AGORA2 Mycobacterium abscessus 4S 0726 RB, a genome-scale metabolic model of Mycobacterium abscessus 4S 0726 RB, version 2.01. It holds 10 reactions and 9 genes.
Reactions are grouped by the subsystem they have in other AGORA2 strains.

reaction | equation | compartment | EC | gene rule | PMID
glutamate-1-semialdehyde aminotransferase | L-Glutamate 1-semialdehyde ⇌ 5-Amino-4-oxopentanoate | cytoplasm | 5.4.3.8 | HK00_RS07085 | -
Porphobilinogen Synthase | 2 5-Amino-4-oxopentanoate → 2 H2O + H+ + Porphobilinogen | cytoplasm | 4.2.1.24 | HK00_RS07030 | -
Hydroxymethylbilane Synthase | H2O + 4 Porphobilinogen → Hydroxymethylbilane + 4 Ammonium | cytoplasm | 2.5.1.61, 4.3.1.8 | HK00_RS07020 | -
Uroporphyrinogen-Iii Synthase | Hydroxymethylbilane → H2O + Uroporphyrinogen III | cytoplasm | 4.2.1.75 | HK00_RS07025 | -
Uroporphyrinogen Decarboxylase (Uroporphyrinogen Iii) | 4 H+ + Uroporphyrinogen III → 4 CO2 + Coproporphyrinogen III | cytoplasm | 4.1.1.37 | HK00_RS12290 | -
Coproporphyrinogen Oxidase (O2 Required) | Coproporphyrinogen III + 2 H+ + O2 → 2 CO2 + 2 H2O + Protoporphyrinogen IX | cytoplasm | 1.3.3.3 | HK00_RS17830 | -
protoporphyrin hydrolase | 3 O2 + 2 Protoporphyrinogen IX → 6 H2O + 2 Protoporphyrin | cytoplasm | 1.3.3.4 | HK00_RS12295 | -
Ferrochelatase, Cytosol | Fe2+ + Protoporphyrin → 2 H+ + Protoheme | cytoplasm | - | HK00_RS13525 | -
Heme O synthase | Farnesyl diphosphate + H2O + Protoheme → Heme O + Diphosphate | cytoplasm | 2.5.1.- | HK00_RS13340 | -
uroporphyrinogen decarboxylase (uroporphyrinogen I) | UroporphyrinogenI + 4 H+ → 4 CO2 + Coproporphyrinogen I | cytoplasm | 4.1.1.37 | HK00_RS12290 | -